Microbial metabolism in diverse environments - Penicillium digitatum (part 2 of 2)
KEGG pathway pdp01120
Organism: Penicillium digitatum (Eukaryotes > Fungi > Ascomycetes > Eurotiomycetes)
The steps and any description are KEGG's general ones. This genome's genes are matched to them by orthology.

[Further reactions]
  2-Oxoglutarate <=> Succinyl-CoA. 2-Oxoglutarate + CoA + NAD+ <=> Succinyl-CoA + CO2 + NADH + H+ (R08549, EC 1.2.1.105). Catalysed by 2-oxoglutarate dehydrogenase E1 component: PDIP_43060; dihydrolipoyl dehydrogenase: PDIP_08010; 2-oxoglutarate dehydrogenase E2 component (dihydrolipoamide succinyltransferase): PDIP_01580.
  L-Glutamate <=> 4-Aminobutanoate. L-Glutamate <=> 4-Aminobutanoate + CO2 (R00261, EC 4.1.1.15). Catalysed by glutamate decarboxylase: PDIP_29950, PDIP_42340, PDIP_45990.
  4-Aminobutanoate <=> Succinate semialdehyde. 4-Aminobutanoate + 2-Oxoglutarate <=> Succinate semialdehyde + L-Glutamate (R01648, EC 2.6.1.19). Catalysed by 4-aminobutyrate aminotransferase / (S)-3-amino-2-methylpropionate transaminase: PDIP_50470.
  L-Glutamate <=> L-Glutamyl-tRNA(Glu). tRNA(Glu) + L-Glutamate + ATP <=> L-Glutamyl-tRNA(Glu) + Diphosphate + AMP (R05578, EC 6.1.1.17). Catalysed by glutamyl-tRNA synthetase: PDIP_48720, PDIP_80340.
  5-Aminolevulinate <=> Porphobilinogen. 2 5-Aminolevulinate <=> Porphobilinogen + 2 H2O (R00036, EC 4.2.1.24). Catalysed by porphobilinogen synthase: PDIP_41720.
  Porphobilinogen <=> Hydroxymethylbilane. 4 Porphobilinogen + H2O <=> Hydroxymethylbilane + 4 Ammonia (R00084, EC 2.5.1.61). Catalysed by hydroxymethylbilane synthase: PDIP_60070.
  Uroporphyrinogen III <=> Precorrin 2. 2 S-Adenosyl-L-methionine + Uroporphyrinogen III <=> 2 S-Adenosyl-L-homocysteine + Precorrin 2 (R03194, EC 2.1.1.107). Catalysed by uroporphyrin-III C-methyltransferase: PDIP_09120.
  Precorrin 2 <=> Sirohydrochlorin. Precorrin 2 + NAD+ <=> Sirohydrochlorin + NADH + H+ (R03947, EC 1.3.1.76). Catalysed by precorrin-2 dehydrogenase / sirohydrochlorin ferrochelatase: PDIP_47460.
  Isocitrate <=> Glyoxylate. Isocitrate <=> Succinate + Glyoxylate (R00479, EC 4.1.3.1). Catalysed by isocitrate/methylisocitrate lyase: PDIP_43910, PDIP_62360.
  Isocitrate <=> 2-Oxoglutarate. Isocitrate + NAD+ <=> 2-Oxoglutarate + CO2 + NADH + H+ (R00709, EC 1.1.1.41). Catalysed by isocitrate dehydrogenase (NAD+): PDIP_28150, PDIP_68140.
  3-Phospho-D-glycerate <=> 3-Phosphonooxypyruvate. 3-Phospho-D-glycerate + NAD+ <=> 3-Phosphonooxypyruvate + NADH + H+ (R01513, EC 1.1.1.95). Catalysed by D-3-phosphoglycerate dehydrogenase / 2-oxoglutarate reductase: PDIP_22180.
  D-Fructose 6-phosphate <=> D-Erythrose 4-phosphate. D-Fructose 6-phosphate + Orthophosphate <=> Acetyl phosphate + D-Erythrose 4-phosphate + H2O (R00761, EC 4.1.2.22). Catalysed by xylulose-5-phosphate/fructose-6-phosphate phosphoketolase: PDIP_21780, PDIP_74840.
  D-Ribose 5-phosphate <=> 5-Phospho-alpha-D-ribose 1-diphosphate. ATP + D-Ribose 5-phosphate <=> AMP + 5-Phospho-alpha-D-ribose 1-diphosphate (R01049, EC 2.7.6.1). Catalysed by ribose-phosphate pyrophosphokinase: PDIP_23660, PDIP_47450.
  L-Pipecolate <=> (S)-2,3,4,5-Tetrahydropyridine-2-carboxylate. L-Pipecolate + Oxygen <=> (S)-2,3,4,5-Tetrahydropyridine-2-carboxylate + Hydrogen peroxide (R02204, EC 1.5.3.7). Catalysed by sarcosine oxidase / L-pipecolate oxidase: PDIP_07830, PDIP_28740, PDIP_46930, PDIP_70150.
  Hydrogen sulfide + O-Acetyl-L-serine <=> Acetate + L-Cysteine. O-Acetyl-L-serine + Hydrogen sulfide <=> L-Cysteine + Acetate (R00897, EC 2.5.1.47). Catalysed by cysteine synthase: PDIP_03920, PDIP_48090; O-acetylhomoserine/O-acetylserine sulfhydrylase: PDIP_34750.
  L-Serine <=> 5,10-Methylenetetrahydromethanopterin. L-Serine + 5,6,7,8-Tetrahydromethanopterin <=> 5,10-Methylenetetrahydromethanopterin + Glycine + H2O (R09099, EC 2.1.2.1). Catalysed by glycine hydroxymethyltransferase: PDIP_46880, PDIP_76050.
  2-Phospho-D-glycerate <=> 3-Phospho-D-glycerate (R01518, EC 5.4.2.12). Catalysed by 2,3-bisphosphoglycerate-independent phosphoglycerate mutase: PDIP_76030.
  alpha-D-Glucose 6-phosphate <=> beta-D-Fructose 6-phosphate (R02740, EC 5.3.1.9). Catalysed by glucose-6-phosphate isomerase: PDIP_64930.
  Phenylacetic acid <=> 2-Hydroxyphenylacetate. Phenylacetic acid + [Reduced NADPH---hemoprotein reductase] + Oxygen <=> 2-Hydroxyphenylacetate + [Oxidized NADPH---hemoprotein reductase] + H2O (R05487, EC 1.14.14.54). Catalysed by phenylacetate 2-hydroxylase: PDIP_47610.
  Homogentisate <=> 4-Maleylacetoacetate. Homogentisate + Oxygen <=> 4-Maleylacetoacetate (R02519, EC 1.13.11.5). Catalysed by homogentisate 1,2-dioxygenase: PDIP_36330, PDIP_39100.
  4-Maleylacetoacetate <=> 4-Fumarylacetoacetate (R03181, EC 5.2.1.2). Catalysed by maleylacetoacetate isomerase: PDIP_36310.
  3-Fumarylpyruvate <=> Fumarate + Pyruvate. 3-Fumarylpyruvate + H2O <=> Fumarate + Pyruvate (R01085, EC 3.7.1.5). Catalysed by acylpyruvate hydrolase: PDIP_00030.
  Benzoate <=> 4-Hydroxybenzoate. Benzoate + [Reduced NADPH---hemoprotein reductase] + Oxygen <=> 4-Hydroxybenzoate + [Oxidized NADPH---hemoprotein reductase] + H2O (R01295, EC 1.14.14.92). Catalysed by benzoate 4-monooxygenase: PDIP_04680, PDIP_32830.
  4-Hydroxybenzoate <=> Phenol. 4-Hydroxybenzoate <=> Phenol + CO2 (R01238, EC 4.1.1.61). Catalysed by flavin prenyltransferase: PDIP_44210.
  Formate <=> CO2. Formate + NAD+ <=> H+ + CO2 + NADH (R00519, EC 1.17.1.9). Catalysed by formate dehydrogenase: PDIP_18480.
  Formaldehyde <=> S-(Hydroxymethyl)glutathione. Glutathione + Formaldehyde <=> S-(Hydroxymethyl)glutathione (R06982, EC 4.4.1.22). Catalysed by S-(hydroxymethyl)glutathione synthase: PDIP_47330.
  S-(Hydroxymethyl)glutathione <=> S-Formylglutathione. S-(Hydroxymethyl)glutathione + NAD+ <=> S-Formylglutathione + NADH + H+ (R06983, EC 1.1.1.284). Catalysed by S-(hydroxymethyl)glutathione dehydrogenase / alcohol dehydrogenase: PDIP_83260.
  S-Formylglutathione <=> Formate. S-Formylglutathione + H2O <=> Formate + Glutathione (R00527, EC 3.1.2.12). Catalysed by S-formylglutathione hydrolase: PDIP_54820.
  5-Methyltetrahydrofolate <=> 5,10-Methylenetetrahydrofolate. 5-Methyltetrahydrofolate + NADP+ <=> 5,10-Methylenetetrahydrofolate + NADPH + H+ (R01224, EC 1.5.1.53). Catalysed by methylenetetrahydrofolate reductase (NADPH): PDIP_10790, PDIP_48850.
  D-Gluconic acid <=> 6-Phospho-D-gluconate. ATP + D-Gluconic acid <=> ADP + 6-Phospho-D-gluconate (R01737, EC 2.7.1.12). Catalysed by gluconokinase: PDIP_86080.
  2-Dehydro-3-deoxy-D-gluconate <=> (4S)-4,6-Dihydroxy-2,5-dioxohexanoate. 2-Dehydro-3-deoxy-D-gluconate + NAD+ <=> (4S)-4,6-Dihydroxy-2,5-dioxohexanoate + NADH + H+ (R01542, EC 1.1.1.127). Catalysed by 2-dehydro-3-deoxy-D-gluconate 5-dehydrogenase: PDIP_66740.
  Xanthine <=> Urate. Xanthine + NAD+ + H2O <=> Urate + NADH + H+ (R02103, EC 1.17.1.4). Catalysed by xanthine dehydrogenase/oxidase: PDIP_33700.
  Urate <=> 5-Hydroxyisourate. Urate + Oxygen + H2O <=> 5-Hydroxyisourate + Hydrogen peroxide (R02106, EC 1.7.3.3). Catalysed by urate oxidase: PDIP_63940.
  5-Hydroxyisourate <=> 5-Hydroxy-2-oxo-4-ureido-2,5-dihydro-1H-imidazole-5-carboxylate. 5-Hydroxyisourate + H2O <=> 5-Hydroxy-2-oxo-4-ureido-2,5-dihydro-1H-imidazole-5-carboxylate (R06601, EC 3.5.2.17). Catalysed by 5-hydroxyisourate hydrolase: PDIP_29700.
  (S)-Allantoin <=> Allantoate. (S)-Allantoin + H2O <=> Allantoate (R02425, EC 3.5.2.5). Catalysed by allantoinase: PDIP_75890.
  Allantoate <=> (S)-Ureidoglycolate + Urea. Allantoate + H2O <=> (S)-Ureidoglycolate + Urea (R02422, EC 3.5.3.4). Catalysed by allantoicase: PDIP_30220.
  Urea <=> HCO3- + Ammonia. Urea + 2 H2O <=> HCO3- + 2 Ammonia (R13420, EC 3.5.1.5). Catalysed by urease: PDIP_20570.
  Ammonia <=> L-Glutamine. ATP + L-Glutamate + Ammonia <=> ADP + Orthophosphate + L-Glutamine (R00253, EC 6.3.1.2). Catalysed by glutamine synthetase: PDIP_16830, PDIP_44460.
  1,3,7-Trimethyluric acid <=> 3,6,8-Trimethylallantoin. 1,3,7-Trimethyluric acid + Oxygen + 2 H2O <=> 3,6,8-Trimethylallantoin + CO2 + Hydrogen peroxide (R07981, EC 1.7.3.3). Catalysed by urate oxidase: PDIP_63940.
  Acrylic acid <=> Acrylamide. Acrylic acid + Ammonia <=> Acrylamide + H2O (R05551, EC 3.5.1.4). Catalysed by amidase: PDIP_15430, PDIP_47260, PDIP_57780, PDIP_88390.
  Sulfate <=> Adenylyl sulfate. ADP + Sulfate <=> Orthophosphate + Adenylyl sulfate (R00530, EC 2.7.7.5). Catalysed by sulfate adenylyltransferase (ADP) / ATP adenylyltransferase: PDIP_02700.
  3'-Phosphoadenylyl sulfate <=> Adenylyl sulfate. 3'-Phosphoadenylyl sulfate + H2O <=> Adenylyl sulfate + Orthophosphate (R00508, EC 3.1.3.7). Catalysed by 3'(2'), 5'-bisphosphate nucleotidase: PDIP_15470, PDIP_35730.
  O-Succinyl-L-homoserine + Hydrogen sulfide <=> L-Homocysteine + Succinate (R01288, EC 2.5.1.48). Catalysed by cystathionine gamma-synthase: PDIP_01350, PDIP_07840.
  Hydrogen sulfide <=> S-Sulfanylglutathione. Hydrogen sulfide + Glutathione + Quinone <=> S-Sulfanylglutathione + Hydroquinone (R11929, EC 1.8.5.8). Catalysed by eukaryotic sulfide quinone oxidoreductase: PDIP_06540.
  Thiosulfate <=> Sulfite. Thiosulfate + Cyanide ion <=> Sulfite + Thiocyanate (R01931, EC 2.8.1.1). Catalysed by thiosulfate/3-mercaptopyruvate sulfurtransferase: PDIP_55250.
  D-Glucose 1-phosphate <=> UDP-glucose. UTP + D-Glucose 1-phosphate <=> Diphosphate + UDP-glucose (R00289, EC 2.7.7.9). Catalysed by UTP--glucose-1-phosphate uridylyltransferase: PDIP_55880.
  O-Phospho-L-serine <=> L-Serine. O-Phospho-L-serine + H2O <=> L-Serine + Orthophosphate (R00582, EC 3.1.3.3). Catalysed by phosphoserine phosphatase: PDIP_09050.
  (R)-Lactate <=> Pyruvate. (R)-Lactate + NAD+ <=> Pyruvate + NADH + H+ (R00704, EC 1.1.1.28). Catalysed by D-lactate dehydrogenase: PDIP_11850.
  Ethanol <=> Acetaldehyde. Ethanol + NADP+ <=> Acetaldehyde + NADPH + H+ (R00746, EC 1.1.1.2). Catalysed by alcohol dehydrogenase (NADP+): PDIP_08420, PDIP_40290, PDIP_42540, PDIP_56090, PDIP_74960.
  Ethanol <=> Acetaldehyde. Ethanol + NAD+ <=> Acetaldehyde + NADH + H+ (R00754, EC 1.1.1.1). Catalysed by S-(hydroxymethyl)glutathione dehydrogenase / alcohol dehydrogenase: PDIP_83260; alcohol dehydrogenase, propanol-preferring: PDIP_11190, PDIP_48210, PDIP_52740, PDIP_54040, PDIP_58230, PDIP_63660, PDIP_69940.
  D-Fructose 1-phosphate <=> Glycerone phosphate. D-Fructose 1-phosphate <=> Glycerone phosphate + D-Glyceraldehyde (R02568, EC 4.1.2.13). Catalysed by fructose-bisphosphate aldolase, class II: PDIP_57720, PDIP_74400.
  alpha-D-Glucose <=> beta-D-Glucose (R01602, EC 5.1.3.3). Catalysed by aldose 1-epimerase: PDIP_01410, PDIP_04790, PDIP_23450.
  D-Glucono-1,5-lactone <=> D-Gluconic acid. D-Glucono-1,5-lactone + H2O <=> D-Gluconic acid (R01519, EC 3.1.1.17). Catalysed by gluconolactonase: PDIP_15110, PDIP_67450.
  beta-D-Glucose <=> D-Glucono-1,5-lactone. beta-D-Glucose + Oxygen <=> D-Glucono-1,5-lactone + Hydrogen peroxide (R01522, EC 1.1.3.4). Catalysed by glucose oxidase: PDIP_02840.
  beta-D-Glucose <=> beta-D-Glucose 6-phosphate. ATP + beta-D-Glucose <=> ADP + beta-D-Glucose 6-phosphate (R01600, EC 2.7.1.1). Catalysed by hexokinase: PDIP_17200, PDIP_62070, PDIP_82720, PDIP_87300.
  alpha-D-Glucose <=> alpha-D-Glucose 6-phosphate. ATP + alpha-D-Glucose <=> ADP + alpha-D-Glucose 6-phosphate (R01786, EC 2.7.1.1). Catalysed by hexokinase: PDIP_17200, PDIP_62070, PDIP_82720, PDIP_87300.
  D-Glucose 1-phosphate <=> alpha-D-Glucose 6-phosphate (R00959, EC 5.4.2.2). Catalysed by phosphoglucomutase: PDIP_08120, PDIP_74240.
  myo-Inositol <=> 2,4,6/3,5-Pentahydroxycyclohexanone. myo-Inositol + NAD+ <=> 2,4,6/3,5-Pentahydroxycyclohexanone + NADH + H+ (R01183, EC 1.1.1.18). Catalysed by myo-inositol 2-dehydrogenase / D-chiro-inositol 1-dehydrogenase: PDIP_64440.
  Benzoyl phosphate <=> Benzoate. Benzoyl phosphate + H2O <=> Benzoate + Orthophosphate (R01421, EC 3.6.1.7). Catalysed by acylphosphatase: PDIP_37430.
  Pyridoxine <=> Pyridoxal. Pyridoxine + NADP+ <=> Pyridoxal + NADPH + H+ (R01708, EC 1.1.1.65). Catalysed by pyridoxine 4-dehydrogenase: PDIP_06190.
  Pyridoxamine <=> Pyridoxal. Pyridoxamine + H2O + Oxygen <=> Pyridoxal + Ammonia + Hydrogen peroxide (R01710, EC 1.4.3.5). Catalysed by pyridoxamine 5'-phosphate oxidase: PDIP_57540.
  Pyridoxine <=> Pyridoxal. Pyridoxine + Oxygen <=> Pyridoxal + Hydrogen peroxide (R01711, EC 1.4.3.5). Catalysed by pyridoxamine 5'-phosphate oxidase: PDIP_57540.
  L-Homoserine <=> O-Phospho-L-homoserine. ATP + L-Homoserine <=> ADP + O-Phospho-L-homoserine (R01771, EC 2.7.1.39). Catalysed by homoserine kinase: PDIP_22480.
  O-Phospho-L-homoserine <=> L-Threonine. O-Phospho-L-homoserine + H2O <=> L-Threonine + Orthophosphate (R01466, EC 4.2.3.1). Catalysed by threonine synthase: PDIP_08410.
  L-Threonine <=> Glycine. L-Threonine <=> Glycine + Acetaldehyde (R00751, EC 4.1.2.48). Catalysed by threonine aldolase: PDIP_04350, PDIP_33770.
  L-Homoserine <=> L-Aspartate 4-semialdehyde. L-Homoserine + NAD+ <=> L-Aspartate 4-semialdehyde + NADH + H+ (R01773, EC 1.1.1.3). Catalysed by homoserine dehydrogenase: PDIP_30320.
  L-Homoserine <=> L-Aspartate 4-semialdehyde. L-Homoserine + NADP+ <=> L-Aspartate 4-semialdehyde + NADPH + H+ (R01775, EC 1.1.1.3). Catalysed by homoserine dehydrogenase: PDIP_30320.
  L-Homoserine <=> O-Succinyl-L-homoserine. Succinyl-CoA + L-Homoserine <=> CoA + O-Succinyl-L-homoserine (R01777, EC 2.3.1.46). Catalysed by homoserine O-acetyltransferase/O-succinyltransferase: PDIP_50740.
  Pectin <=> Pectate. Pectin + n H2O <=> n Methanol + Pectate (R02362, EC 3.1.1.11). Catalysed by pectinesterase: PDIP_17000.
  Pectate <=> Digalacturonate. Pectate + H2O <=> Digalacturonate + Pectate (R02360, EC 3.2.1.15). Catalysed by polygalacturonase: PDIP_19910, PDIP_64460.
  Digalacturonate <=> D-Galacturonate. Digalacturonate + H2O <=> 2 D-Galacturonate (R07413, EC 3.2.1.67). Catalysed by galacturan 1,4-alpha-galacturonidase: PDIP_42410, PDIP_62540, PDIP_69850.
  Pectate <=> 4-(4-Deoxy-alpha-D-gluc-4-enuronosyl)-D-galacturonate. Pectate <=> 4-(4-Deoxy-alpha-D-gluc-4-enuronosyl)-D-galacturonate + Pectate (R02361, EC 4.2.2.2). Catalysed by pectate lyase: PDIP_83110; pectate lyase: PDIP_34060.
  L-Rhamnofuranose <=> L-Rhamnono-1,4-lactone. L-Rhamnofuranose + NAD+ <=> L-Rhamnono-1,4-lactone + NADH + H+ (R03942, EC 1.1.1.173). Catalysed by L-rhamnose 1-dehydrogenase: PDIP_82370.
  L-Rhamnono-1,4-lactone <=> L-Rhamnonate. L-Rhamnono-1,4-lactone + H2O <=> L-Rhamnonate (R03772, EC 3.1.1.65). Catalysed by L-rhamnono-1,4-lactonase: PDIP_82380.
  L-Rhamnonate <=> 2-Dehydro-3-deoxy-L-rhamnonate. L-Rhamnonate <=> 2-Dehydro-3-deoxy-L-rhamnonate + H2O (R03774, EC 4.2.1.90). Catalysed by L-rhamnonate dehydratase: PDIP_82360.
  3-Hydroxyphenylacetate <=> Homogentisate. 3-Hydroxyphenylacetate + Oxygen + NADPH + H+ <=> Homogentisate + NADP+ + H2O (R02517, EC 1.14.13.63). Catalysed by 3-hydroxyphenylacetate 6-hydroxylase: PDIP_41800.
  epsilon-Caprolactone <=> 6-Hydroxyhexanoic acid. epsilon-Caprolactone + H2O <=> 6-Hydroxyhexanoic acid (R03751, EC 3.1.1.17). Catalysed by gluconolactonase: PDIP_15110, PDIP_67450.
  6-Hydroxyhexanoic acid <=> Adipate semialdehyde. 6-Hydroxyhexanoic acid + NADP+ <=> Adipate semialdehyde + NADPH + H+ (R05231, EC 1.1.1.2). Catalysed by alcohol dehydrogenase (NADP+): PDIP_08420, PDIP_40290, PDIP_42540, PDIP_56090, PDIP_74960.
  D-Allose 6-phosphate <=> D-Allulose 6-phosphate (R09030, EC 5.3.1.6). Catalysed by ribose 5-phosphate isomerase B: PDIP_63630.
  3-Hydroxy-3-(4-methylpent-3-en-1-yl)glutaryl-CoA <=> 7-Methyl-3-oxo-6-octenoyl-CoA. 3-Hydroxy-3-(4-methylpent-3-en-1-yl)glutaryl-CoA <=> 7-Methyl-3-oxo-6-octenoyl-CoA + Acetate (R08090, EC 4.1.3.4). Catalysed by hydroxymethylglutaryl-CoA lyase: PDIP_89190.
  O-Phospho-L-serine <=> 3-Phosphonooxypyruvate. O-Phospho-L-serine + 2-Oxoglutarate <=> 3-Phosphonooxypyruvate + L-Glutamate (R04173, EC 2.6.1.52). Catalysed by phosphoserine aminotransferase: PDIP_18580.
  Parathion <=> Paraoxon. Parathion + [Reduced NADPH---hemoprotein reductase] + Oxygen <=> Paraoxon + [Oxidized NADPH---hemoprotein reductase] + Sulfur + H2O (R05259, EC 1.14.14.1). Catalysed by cytochrome P450 / NADPH-cytochrome P450 reductase: PDIP_08220.
  Chloroacetaldehyde <=> Chloroacetic acid. Chloroacetaldehyde + NAD+ + H2O <=> Chloroacetic acid + NADH + H+ (R05286, EC 1.2.1.3). Catalysed by aldehyde dehydrogenase (NAD+): PDIP_11200, PDIP_13880, PDIP_65170, PDIP_73110, PDIP_73240, PDIP_74740, PDIP_83080.
  trans-3-Chloro-2-propene-1-ol <=> trans-3-Chloroallyl aldehyde. trans-3-Chloro-2-propene-1-ol + NAD+ <=> trans-3-Chloroallyl aldehyde + NADH + H+ (R05233, EC 1.1.1.1). Catalysed by S-(hydroxymethyl)glutathione dehydrogenase / alcohol dehydrogenase: PDIP_83260; alcohol dehydrogenase, propanol-preferring: PDIP_11190, PDIP_48210, PDIP_52740, PDIP_54040, PDIP_58230, PDIP_63660, PDIP_69940.
  trans-3-Chloroallyl aldehyde <=> trans-3-Chloroacrylic acid. trans-3-Chloroallyl aldehyde + H2O <=> trans-3-Chloroacrylic acid + 2 H+ (R05237, EC 1.2.1.3). Catalysed by aldehyde dehydrogenase (NAD+): PDIP_11200, PDIP_13880, PDIP_65170, PDIP_73110, PDIP_73240, PDIP_74740, PDIP_83080.
  cis-3-Chloro-2-propene-1-ol <=> cis-3-Chloroallyl aldehyde. cis-3-Chloro-2-propene-1-ol + NAD+ <=> cis-3-Chloroallyl aldehyde + NADH + H+ (R05234, EC 1.1.1.1). Catalysed by S-(hydroxymethyl)glutathione dehydrogenase / alcohol dehydrogenase: PDIP_83260; alcohol dehydrogenase, propanol-preferring: PDIP_11190, PDIP_48210, PDIP_52740, PDIP_54040, PDIP_58230, PDIP_63660, PDIP_69940.
  cis-3-Chloroallyl aldehyde <=> cis-3-Chloroacrylic acid. cis-3-Chloroallyl aldehyde + H2O <=> cis-3-Chloroacrylic acid + 2 H+ (R05238, EC 1.2.1.3). Catalysed by aldehyde dehydrogenase (NAD+): PDIP_11200, PDIP_13880, PDIP_65170, PDIP_73110, PDIP_73240, PDIP_74740, PDIP_83080.
  1-Hydroxymethylnaphthalene <=> 1-Naphthaldehyde. 1-Hydroxymethylnaphthalene + NAD+ <=> 1-Naphthaldehyde + NADH + H+ (R06917, EC 1.1.1.1). Catalysed by S-(hydroxymethyl)glutathione dehydrogenase / alcohol dehydrogenase: PDIP_83260; alcohol dehydrogenase, propanol-preferring: PDIP_11190, PDIP_48210, PDIP_52740, PDIP_54040, PDIP_58230, PDIP_63660, PDIP_69940.
  (2-Naphthyl)methanol <=> 2-Naphthaldehyde. (2-Naphthyl)methanol + NAD+ <=> 2-Naphthaldehyde + NADH + H+ (R06927, EC 1.1.1.1). Catalysed by S-(hydroxymethyl)glutathione dehydrogenase / alcohol dehydrogenase: PDIP_83260; alcohol dehydrogenase, propanol-preferring: PDIP_11190, PDIP_48210, PDIP_52740, PDIP_54040, PDIP_58230, PDIP_63660, PDIP_69940.
  2-Phenylacetamide <=> Phenylacetic acid. 2-Phenylacetamide + H2O <=> Phenylacetic acid + Ammonia (R02540, EC 3.5.1.4). Catalysed by amidase: PDIP_15430, PDIP_47260, PDIP_57780, PDIP_88390.
  Phenylacetonitrile <=> Phenylacetic acid. Phenylacetonitrile + 2 H2O <=> Phenylacetic acid + Ammonia (R07855, EC 3.5.5.1). Catalysed by nitrilase: PDIP_08190, PDIP_33090, PDIP_45970.
  Benzonitrile <=> Benzoate. Benzonitrile + 2 H2O <=> Benzoate + Ammonia (R05591, EC 3.5.5.1). Catalysed by nitrilase: PDIP_08190, PDIP_33090, PDIP_45970.
  Benzamide <=> Benzoate. Benzamide + H2O <=> Benzoate + Ammonia (R05590, EC 3.5.1.4). Catalysed by amidase: PDIP_15430, PDIP_47260, PDIP_57780, PDIP_88390.
  1D-chiro-Inositol <=> 1-Keto-D-chiro-inositol. 1D-chiro-Inositol + NAD+ <=> 1-Keto-D-chiro-inositol + NADH + H+ (R09951, EC 1.1.1.369). Catalysed by myo-inositol 2-dehydrogenase / D-chiro-inositol 1-dehydrogenase: PDIP_64440.
  L-Rhamnose <=> L-Rhamnono-1,4-lactone. L-Rhamnose + NADP+ <=> L-Rhamnono-1,4-lactone + NADPH + H+ (R10788, EC 1.1.1.377, 1.1.1.378). Catalysed by L-rhamnose 1-dehydrogenase: PDIP_82370.
  L-Rhamnose <=> L-Rhamnono-1,4-lactone. L-Rhamnose + NAD+ <=> L-Rhamnono-1,4-lactone + NADH + H+ (R10995, EC 1.1.1.378). Catalysed by L-rhamnose 1-dehydrogenase: PDIP_82370.

[Other genes on the map]
  PDIP_54180: Isopenicillin N-CoA epimerase, putative [K01796; EC 5.1.99.4]
  PDIP_83050: Oxaloacetate hydrolase [K03417; EC 4.1.3.30]

[Modules complete in this genome]
  Pentose phosphate pathway (Pentose phosphate cycle) (M00004)
  Pentose phosphate pathway, oxidative phase, glucose-6P => ribulose-5P (M00006)
  Pentose phosphate pathway, non-oxidative phase, fructose-6P => ribose-5P (M00007)
  Assimilatory sulfate reduction, sulfate => H2S (M00176)
  Galacturonate degradation, fungi, galacturonate => glycerol (M00630)
  Assimilatory nitrate reduction, nitrate => ammonia (M00531)
